One subsystem of Erysipelothrix_0 (cgj-tang/MAMBO_MCMC_run), a genome-scale metabolic model of Erysipelothrix rhusiopathiae ATCC 19414: 3 reactions and 2 genes.
The model file names no subsystems; reactions are grouped by the subsystem or pathway that their identifiers have in BiGG, VMH, KEGG or MetaCyc, so a group may be only a fragment of its pathway.

- NAD + 4-Hydroxy-5-phenyltetrahydro-1,3-oxazin-2-one <=> NADH + H+ + 5-Phenyl-1,3-oxazinane-2,4-dione in the cytosol_0. 4-hydroxy-5-phenyltetrahydro-1,3-oxazin-2-one:NAD+ oxidoreductase (EC 1.1.1.1), encoded by (fig|525280.3.peg.434) or (fig|525280.3.peg.128).
- NADH + H+ + Aldophosphamide <=> NAD + Alcophosphamide in the cytosol_0. alcophosphamide:NAD+ oxidoreductase (EC 1.1.1.1), encoded by (fig|525280.3.peg.128) or (fig|525280.3.peg.434).
- NAD + 2-Phenyl-1,3-propanediol monocarbamate <=> NADH + H+ + 3-Carbamoyl-2-phenylpropionaldehyde in the cytosol_0. 2-phenyl-1,3-propanediol monocarbamate:NAD+ oxidoreductase (EC 1.1.1.1), encoded by (fig|525280.3.peg.434) or (fig|525280.3.peg.128).

Subsystem: Drug metabolism - cytochrome P450